D-Alanine metabolism in Hydrogenobaculum sp. (strain Y04AAS1)
Subsystem of Path2Models BMID000000140600, a genome-scale metabolic model of Hydrogenobaculum sp. (strain Y04AAS1). It holds 2 reactions and 4 genes.
The model assigns no subsystems; reactions are grouped by the KEGG pathway of their KEGG reaction, so a group may be only a fragment of its pathway. Arrows are two-way because the pipeline did not curate directions.

1. D-alanine:D-alanine ligase (ADP-forming), EC 6.3.2.4
   H(+) + D-alanyl-D-alanine + ADP + phosphate <-> 2 D-alanine zwitterion + ATP  (intracellular)
   Genes: HY04AAS1_0137 or MetaCyc_GH30_145_MONOMER

2. alanine racemase, EC 5.1.1.1
   D-alanine zwitterion <-> L-alanine zwitterion  (intracellular)
   Genes: HY04AAS1_1008 or MetaCyc_GH30_1042_MONOMER

Genes: HY04AAS1_0137, MetaCyc_GH30_145_MONOMER, HY04AAS1_1008, MetaCyc_GH30_1042_MONOMER